# Glycine, serine and threonine metabolism - Streptomyces noursei NK660
KEGG pathway salu00260
Organism: Streptomyces noursei NK660 (Prokaryotes > Bacteria > Actinomycetota > Streptomyces)
Projected from a reference pathway through KEGG orthologs, so not all of it need apply to this organism.
Class: Metabolism > Amino acid metabolism

[Threonine biosynthesis, aspartate => homoserine => threonine (module M00018, complete in this genome)]
(1) L-Aspartate => 4-Phospho-L-aspartate. ATP + L-Aspartate <=> ADP + 4-Phospho-L-aspartate (R00480, EC 2.7.2.4). Catalysed by aspartate kinase: DC74_4465.
(2) 4-Phospho-L-aspartate => L-Aspartate 4-semialdehyde. L-Aspartate 4-semialdehyde + Orthophosphate + NADP+ <=> 4-Phospho-L-aspartate + NADPH + H+ (R02291, EC 1.2.1.11). Catalysed by aspartate-semialdehyde dehydrogenase: DC74_4466, DC74_3158.
(3) L-Aspartate 4-semialdehyde <=> L-Homoserine. L-Homoserine + NAD+ <=> L-Aspartate 4-semialdehyde + NADH + H+ (R01773, EC 1.1.1.3). Catalysed by homoserine dehydrogenase: DC74_5466. Alternatively: L-Homoserine + NADP+ <=> L-Aspartate 4-semialdehyde + NADPH + H+ (R01775, EC 1.1.1.3). Catalysed by homoserine dehydrogenase: DC74_5466.
(4) L-Homoserine => O-Phospho-L-homoserine. ATP + L-Homoserine <=> ADP + O-Phospho-L-homoserine (R01771, EC 2.7.1.39). Catalysed by homoserine kinase: DC74_5468.
(5) O-Phospho-L-homoserine => L-Threonine. O-Phospho-L-homoserine + H2O <=> L-Threonine + Orthophosphate (R01466, EC 4.2.3.1). Catalysed by threonine synthase: DC74_1873, DC74_7102, DC74_5467, DC74_4783.

[Ectoine biosynthesis, aspartate => ectoine (module M00033, complete in this genome)]
(1) L-Aspartate => 4-Phospho-L-aspartate. Reaction R00480 (DC74_4465), as in step 1 of module M00018.
(2) 4-Phospho-L-aspartate => L-Aspartate 4-semialdehyde. Reaction R02291 (DC74_4466, DC74_3158), as in step 2 of module M00018.
(3) L-Aspartate 4-semialdehyde => L-2,4-Diaminobutanoate. L-Glutamate + L-Aspartate 4-semialdehyde <=> 2-Oxoglutarate + L-2,4-Diaminobutanoate (R06977, EC 2.6.1.76). Catalysed by diaminobutyrate-2-oxoglutarate transaminase: DC74_5883, DC74_2367.
(4) L-2,4-Diaminobutanoate => N(gamma)-Acetyldiaminobutyrate. L-2,4-Diaminobutanoate + Acetyl-CoA <=> N(gamma)-Acetyldiaminobutyrate + CoA (R06978, EC 2.3.1.178). Catalysed by L-2,4-diaminobutyric acid acetyltransferase: DC74_2366.
(5) N(gamma)-Acetyldiaminobutyrate => Ectoine. N(gamma)-Acetyldiaminobutyrate <=> H2O + Ectoine (R06979, EC 4.2.1.108). Catalysed by L-ectoine synthase: DC74_2368.

[Serine biosynthesis, glycerate-3P => serine (module M00020, complete in this genome)]
(1) 3-Phospho-D-glycerate <=> 3-Phosphonooxypyruvate. 3-Phospho-D-glycerate + NAD+ <=> 3-Phosphonooxypyruvate + NADH + H+ (R01513, EC 1.1.1.95). Catalysed by D-3-phosphoglycerate dehydrogenase / 2-oxoglutarate reductase: DC74_6904, DC74_5644.
(2) 3-Phosphonooxypyruvate <=> O-Phospho-L-serine. O-Phospho-L-serine + 2-Oxoglutarate <=> 3-Phosphonooxypyruvate + L-Glutamate (R04173, EC 2.6.1.52). Catalysed by phosphoserine aminotransferase: DC74_4843.
(3) O-Phospho-L-serine => L-Serine. O-Phospho-L-serine + H2O <=> L-Serine + Orthophosphate (R00582, EC 3.1.3.3). Catalysed by phosphoserine phosphatase: DC74_4255, DC74_2307.

[Glycine cleavage system (module M00621, complete in this genome)]
(1) Glycine + Lipoylprotein <=> [Protein]-S8-aminomethyldihydrolipoyllysine + CO2 (R03425, EC 1.4.4.2). Catalysed by glycine cleavage system P protein (glycine dehydrogenase): DC74_1665.
(2) [Protein]-S8-aminomethyldihydrolipoyllysine + Tetrahydrofolate <=> Dihydrolipoylprotein + 5,10-Methylenetetrahydrofolate + Ammonia (R04125, EC 2.1.2.10). Catalysed by glycine cleavage system T protein (aminomethyltransferase): DC74_5597.
(3) Dihydrolipoylprotein => Lipoylprotein. Dihydrolipoylprotein + NAD+ <=> Lipoylprotein + NADH + H+ (R03815, EC 1.8.1.4). Catalysed by dihydrolipoyl dehydrogenase: DC74_896, DC74_2672.
(4) From the substrate of step 2: Glycine + Tetrahydrofolate => Ammonia + 5,10-Methylenetetrahydrofolate. Glycine + Tetrahydrofolate + NAD+ <=> 5,10-Methylenetetrahydrofolate + Ammonia + CO2 + NADH + H+ (R01221, EC 1.4.1.27). Catalysed by glycine cleavage system P protein (glycine dehydrogenase): DC74_1665; dihydrolipoyl dehydrogenase: DC74_896, DC74_2672; glycine cleavage system T protein (aminomethyltransferase): DC74_5597; glycine cleavage system H protein: DC74_5596.

[Cysteine biosynthesis, homocysteine + serine => cysteine (module M00338, complete in this genome)]
(1) L-Serine + L-Homocysteine => L-Cystathionine. L-Serine + L-Homocysteine <=> L-Cystathionine + H2O (R01290, EC 4.2.1.22). Catalysed by cystathionine beta-synthase: DC74_7699, DC74_3524.
(2) L-Cystathionine <=> L-Cysteine. L-Cystathionine + H2O <=> L-Cysteine + Ammonia + 2-Oxobutanoate (R01001, EC 4.4.1.1). Catalysed by cystathionine gamma-lyase: DC74_4260.

[Betaine degradation, bacteria, betaine => pyruvate (module M00975, partly present)]
(1) Betaine => N,N-Dimethylglycine. Reaction R13016. No gene is listed for this step.
(2) N,N-Dimethylglycine => Sarcosine. N,N-Dimethylglycine + Tetrahydrofolate + Oxygen <=> Sarcosine + 5,10-Methylenetetrahydrofolate + Hydrogen peroxide (R01564, EC 1.5.3.10). Catalysed by dimethylglycine oxidase: DC74_1378.
(3) Sarcosine => Glycine. Sarcosine + H2O + Oxygen <=> Glycine + Formaldehyde + Hydrogen peroxide (R00610, EC 1.5.3.1). Catalysed by sarcosine oxidase: DC74_1377.
(4) Glycine <=> L-Serine. 5,10-Methylenetetrahydrofolate + Glycine + H2O <=> Tetrahydrofolate + L-Serine (R00945, EC 2.1.2.1). Catalysed by glycine hydroxymethyltransferase: DC74_5030, DC74_5476, DC74_5595.
(5) L-Serine => Pyruvate. L-Serine <=> Pyruvate + Ammonia (R00220, EC 4.3.1.17, 4.3.1.19). Catalysed by L-serine dehydratase: DC74_5594; threonine dehydratase: DC74_1594, DC74_5137, DC74_7789.

[Further reactions]
* Betaine aldehyde => Betaine. Betaine aldehyde + NAD+ + H2O <=> Betaine + NADH + 2 H+ (R02565, EC 1.2.1.8). Catalysed by betaine-aldehyde dehydrogenase: DC74_6698, DC74_68, DC74_5761, DC74_5766, DC74_5007.
* Betaine aldehyde => Betaine. Betaine aldehyde + NADP+ + H2O <=> Betaine + NADPH + 2 H+ (R02566, EC 1.2.1.8). Catalysed by betaine-aldehyde dehydrogenase: DC74_6698, DC74_68, DC74_5761, DC74_5766, DC74_5007.
* L-2,4-Diaminobutanoate => 1,3-Diaminopropane. L-2,4-Diaminobutanoate <=> 1,3-Diaminopropane + CO2 (R07650, EC 4.1.1.86). Catalysed by L-2,4-diaminobutyrate decarboxylase: DC74_2485, DC74_2284.
* Ectoine => 5-Hydroxyectoine. Ectoine + 2-Oxoglutarate + Oxygen <=> 5-Hydroxyectoine + Succinate + CO2 (R08050, EC 1.14.11.55). Catalysed by ectoine hydroxylase: DC74_2369.
* L-Threonine <=> Glycine. L-Threonine <=> Glycine + Acetaldehyde (R00751, EC 4.1.2.48). Catalysed by threonine aldolase: DC74_1832.
* Glycine => Glyoxylate. Glycine + H2O + Oxygen <=> Glyoxylate + Ammonia + Hydrogen peroxide (R00366, EC 1.4.3.3). Catalysed by D-amino-acid oxidase: DC74_6759.
* Glycine <=> L-2-Amino-3-oxobutanoic acid. Acetyl-CoA + Glycine <=> CoA + L-2-Amino-3-oxobutanoic acid (R00371, EC 2.3.1.29). Catalysed by glycine C-acetyltransferase: DC74_1478.
* Glycine <=> Glyoxylate. Glycine + 2-Oxoglutarate <=> Glyoxylate + L-Glutamate (R00372, EC 2.6.1.44). Catalysed by alanine-glyoxylate transaminase / serine-glyoxylate transaminase / serine-pyruvate transaminase: DC74_226.
* Glycine => Guanidinoacetate. L-Arginine + Glycine <=> L-Ornithine + Guanidinoacetate (R00565, EC 2.1.4.1). Catalysed by glycine amidinotransferase: DC74_7768.
* Glycine <=> L-Allothreonine. L-Allothreonine <=> Glycine + Acetaldehyde (R06171, EC 4.1.2.48). Catalysed by threonine aldolase: DC74_1832.
* Glycine => N,N-Dimethylglycine. 2 S-Adenosyl-L-methionine + Glycine <=> 2 S-Adenosyl-L-homocysteine + N,N-Dimethylglycine (R10060, EC 2.1.1.156). Catalysed by glycine/sarcosine N-methyltransferase: DC74_857.
* L-Threonine => 2-Oxobutanoate. L-Threonine <=> 2-Oxobutanoate + Ammonia (R00996, EC 4.3.1.19). Catalysed by threonine dehydratase: DC74_1594, DC74_5137, DC74_7789.
* L-Threonine => L-2-Amino-3-oxobutanoic acid. L-Threonine + NAD+ <=> L-2-Amino-3-oxobutanoic acid + NADH + H+ (R01465, EC 1.1.1.103). Catalysed by threonine 3-dehydrogenase: DC74_1479.
* L-Serine <=> Hydroxypyruvate. L-Serine + Pyruvate <=> Hydroxypyruvate + L-Alanine (R00585, EC 2.6.1.51). Catalysed by alanine-glyoxylate transaminase / serine-glyoxylate transaminase / serine-pyruvate transaminase: DC74_226.
* L-Serine <=> Glycine. L-Serine + Glyoxylate <=> Hydroxypyruvate + Glycine (R00588, EC 2.6.1.45). Catalysed by alanine-glyoxylate transaminase / serine-glyoxylate transaminase / serine-pyruvate transaminase: DC74_226.
* L-Serine <=> D-Serine (R00589, EC 5.1.1.10). Catalysed by amino-acid racemase: DC74_913.
* L-Serine => L-Cysteine. L-Serine + Hydrogen sulfide <=> L-Cysteine + H2O (R00891, EC 4.2.1.22). Catalysed by cystathionine beta-synthase: DC74_7699, DC74_3524.
* L-Serine => Phosphatidylserine. CDP-diacylglycerol + L-Serine <=> CMP + Phosphatidylserine (R01800, EC 2.7.8.8). Catalysed by CDP-diacylglycerol---serine O-phosphatidyltransferase: DC74_6481.
* L-Serine => L-Tryptophan. L-Serine + Indoleglycerol phosphate <=> L-Tryptophan + D-Glyceraldehyde 3-phosphate + H2O (R02722, EC 4.2.1.20). Catalysed by tryptophan synthase alpha chain: DC74_2512, DC74_6197; tryptophan synthase beta chain: DC74_2513; tryptophan synthase beta chain: DC74_1193.
* D-Glycerate => 2-Phospho-D-glycerate. D-Glycerate + ATP <=> 2-Phospho-D-glycerate + ADP (R08572, EC 2.7.1.165). Catalysed by glycerate 2-kinase: DC74_6480.
* 2-Phospho-D-glycerate <=> 3-Phospho-D-glycerate (R01518, EC 5.4.2.11). Catalysed by 2,3-bisphosphoglycerate-dependent phosphoglycerate mutase: DC74_4733.

[Modules complete in this genome]
* Serine biosynthesis, glycerate-3P => serine (M00020)
* Ectoine biosynthesis, aspartate => ectoine (M00033)
* Cysteine biosynthesis, homocysteine + serine => cysteine (M00338)
* Threonine biosynthesis, aspartate => homoserine => threonine (M00018)
* Glycine cleavage system (M00621)
